One subsystem of iTSA525 (Wheaties91/ctherm_tsacch_coculture), a genome-scale metabolic model of an organism or community that the file does not name: 10 reactions and 9 genes.

reaction | equation | compartment | EC | gene rule | PMID
ATP-phosphoribosyl transferase | ATP + 5-Phospho-alpha-D-ribose 1-diphosphate -> Diphosphate + 1-(5-Phosphoribosyl)-ATP | cytoplasm | 2.4.2.17 | pseudogene | -
phosphoribosyl-ATPpyrophosphatase | H2O + 1-(5-Phosphoribosyl)-ATP -> H+ + Diphosphate + 1-(5-Phosphoribosyl)-AMP | cytoplasm | 3.6.1.31 | Phosphoribosyl__AMP_cyclohydrolase,_Phosphoribosyl__ATP_pyrophosphohydrolase | -
phosphoribosyl-AMPcyclohydrolase | H2O + 1-(5-Phosphoribosyl)-AMP -> 1-(5-Phosphoribosyl)-5-[(5-phosphoribosylamino)methylideneamino]imidazole-4-carboxamide | cytoplasm | 3.5.4.19 | Phosphoribosyl__AMP_cyclohydrolase,_Phosphoribosyl__ATP_pyrophosphohydrolase | -
1-(5-phosphoribosyl)-5-[(5-phosphoribosylamino)methylideneamino)imidazole-4-carboxamideisomerase(irreversible) | 1-(5-Phosphoribosyl)-5-[(5-phosphoribosylamino)methylideneamino]imidazole-4-carboxamide -> 5-[(5-phospho-1-deoxyribulos-1-ylamino)methylideneamino]-1-(5-phosphoribosyl)imidazole-4-carboxamide | cytoplasm | 5.3.1.16 | 1__5__phosphoribosyl__5__5__phosphoribosylaminomethylideneamino_imidazole__4__carboxamide_isomerase | -
Imidazole-glycerol-3-phosphatesynthase | L-Glutamine + 5-[(5-phospho-1-deoxyribulos-1-ylamino)methylideneamino]-1-(5-phosphoribosyl)imidazole-4-carboxamide -> H+ + L-Glutamate + 5-Amino-1-(5-Phospho-D-ribosyl)imidazole-4-carboxamide + D-erythro-1-(Imidazol-4-yl)glycerol 3-phosphate | cytoplasm | 2.4.2.- | Imidazole_glycerol_phosphate_synthase_subunit_hisH | -
imidazoleglycerol-phosphatedehydratase | D-erythro-1-(Imidazol-4-yl)glycerol 3-phosphate -> H2O + 3-(Imidazol-4-yl)-2-oxopropyl phosphate | cytoplasm | 4.2.1.19 | Imidazoleglycerol__phosphate_dehydratase | -
histidinol-phosphatetransaminase | L-Glutamate + 3-(Imidazol-4-yl)-2-oxopropyl phosphate -> 2-Oxoglutarate + L-Histidinol phosphate | cytoplasm | 2.6.1.9 | Histidinol__phosphate_aminotransferase | -
histidinol-phosphatase | H2O + L-Histidinol phosphate -> Phosphate + L-Histidinol | cytoplasm | 3.1.3.15 | histidinol_phosphate_phosphatase_HisJ_family | -
histidinoldehydrogenase | 2 NAD+ + H2O + L-Histidinol -> 2 NADH + 3 H+ + L-Histidine | cytoplasm | 1.1.1.23 | Histidinol_dehydrogenase | -
Histidyl-tRNA synthetase | ATP + L-Histidine + tRNA(His) -> Diphosphate + AMP + L-Histidyl-tRNA(His) | cytoplasm | 6.1.1.21 | Histidyl__tRNA_synthetase | -

Genes: pseudogene, Histidinol_dehydrogenase, histidinol_phosphate_phosphatase_HisJ_family, Histidyl__tRNA_synthetase, Histidinol__phosphate_aminotransferase, Imidazole_glycerol_phosphate_synthase_subunit_hisH, Imidazoleglycerol__phosphate_dehydratase, Phosphoribosyl__AMP_cyclohydrolase,_Phosphoribosyl__ATP_pyrophosphohydrolase, 1__5__phosphoribosyl__5__5__phosphoribosylaminomethylideneamino_imidazole__4__carboxamide_isomerase

Subsystem: Histidine Metabolism